One subsystem of ecModel_batch (SysBioChalmers/EnzymeConstrained_humanModels), a genome-scale metabolic model of Homo sapiens: 53 reactions and 21 genes.

1. (arm)
   H2O + sucrose -> pmet_HMR_4303  (extracellular)
   Genes: GAA or GANC

2. (No1)
   3.2873e-07 prot_P10253 + pmet_HMR_4303 -> fructose + glucose  (extracellular)
   Genes: GAA

3. (No2)
   3.2873e-07 prot_Q8TET4 + pmet_HMR_4303 -> fructose + glucose  (extracellular)
   Genes: GANC

4. (arm)
   galactosylglycerol + H2O -> pmet_HMR_4416  (extracellular)
   Genes: GLA or GLB1 or RPL36A

5. (No1)
   pmet_HMR_4416 + 2.7778e-11 prot_P06280 -> galactose + glycerol  (extracellular)
   Genes: GLA

6. (No2)
   pmet_HMR_4416 + 1.9069e-06 prot_P16278 -> galactose + glycerol  (extracellular)
   Genes: GLB1

7. (No3)
   pmet_HMR_4416 + 2.7778e-11 prot_P83881 -> galactose + glycerol  (extracellular)
   Genes: RPL36A

8. (arm)
   glucose + UDP-galactose -> pmet_HMR_7674  (Golgi apparatus)
   Genes: B4GALT1 or B4GALT2

9. (No1)
   pmet_HMR_7674 [Golgi apparatus] + 5.4616e-08 prot_P15291 [extracellular] -> H+ [Golgi apparatus] + lactose [Golgi apparatus] + UDP [Golgi apparatus]
   Genes: B4GALT1

10. (No2)
   pmet_HMR_7674 [Golgi apparatus] + 5.4616e-08 prot_O60909 [extracellular] -> H+ [Golgi apparatus] + lactose [Golgi apparatus] + UDP [Golgi apparatus]
   Genes: B4GALT2

11. (No1)
   ATP [cytosol] + D-tagatose [cytosol] + 2.5025e-05 prot_P50053 [extracellular] -> ADP [cytosol] + D-tagatose-6-phosphate [cytosol] + H+ [cytosol]
   Genes: KHK

12. (arm)
   D-tagatose-6-phosphate + ITP -> pmet_HMR_4775  (cytosol)
   Genes: PFKP or PFKL or PFKM

13. (No1)
   7.7809e-07 prot_Q01813 [extracellular] + pmet_HMR_4775 [cytosol] -> H+ [cytosol] + IDP [cytosol] + tagatose-1,6-bisphosphate [cytosol]
   Genes: PFKP

14. (reversible) (arm)
   H+ + IDP + tagatose-1,6-bisphosphate -> pmet_HMR_4775_REV  (cytosol)
   Genes: PFKP or PFKL or PFKM

15. (reversible) (No1)
   7.7809e-07 prot_Q01813 [extracellular] + pmet_HMR_4775_REV [cytosol] -> D-tagatose-6-phosphate [cytosol] + ITP [cytosol]
   Genes: PFKP

16. (arm)
   D-tagatose-6-phosphate -> pmet_HMR_8762  (cytosol)
   Genes: ALDOC or ALDOA or LOC112694756

17. (No1)
   4.6529e-06 prot_P09972 [extracellular] + pmet_HMR_8762 [cytosol] -> DHAP [cytosol] + glyceraldehyde [cytosol]
   Genes: ALDOC

18. (reversible) (arm)
   DHAP + glyceraldehyde -> pmet_HMR_8762_REV  (cytosol)
   Genes: ALDOC or ALDOA or LOC112694756

19. (reversible) (No1)
   4.6529e-06 prot_P09972 [extracellular] + pmet_HMR_8762_REV [cytosol] -> D-tagatose-6-phosphate [cytosol]
   Genes: ALDOC

20. (reversible) (arm)
   CTP + D-tagatose-6-phosphate -> pmet_HMR_4774_REV  (cytosol)
   Genes: PFKP or PFKL or PFKM

21. (reversible) (No1)
   7.7809e-07 prot_Q01813 [extracellular] + pmet_HMR_4774_REV [cytosol] -> CDP [cytosol] + H+ [cytosol] + tagatose-1,6-bisphosphate [cytosol]
   Genes: PFKP

22. (arm)
   CDP + H+ + tagatose-1,6-bisphosphate -> pmet_HMR_4774  (cytosol)
   Genes: PFKP or PFKL or PFKM

23. (No1)
   7.7809e-07 prot_Q01813 [extracellular] + pmet_HMR_4774 [cytosol] -> CTP [cytosol] + D-tagatose-6-phosphate [cytosol]
   Genes: PFKP

24. (No2)
   7.7809e-07 prot_P17858 [extracellular] + pmet_HMR_4774 [cytosol] -> CTP [cytosol] + D-tagatose-6-phosphate [cytosol]
   Genes: PFKL

25. (No3)
   7.7809e-07 prot_P08237 [extracellular] + pmet_HMR_4774 [cytosol] -> CTP [cytosol] + D-tagatose-6-phosphate [cytosol]
   Genes: PFKM

26. (reversible) (No2)
   7.7809e-07 prot_P17858 [extracellular] + pmet_HMR_4774_REV [cytosol] -> CDP [cytosol] + H+ [cytosol] + tagatose-1,6-bisphosphate [cytosol]
   Genes: PFKL

27. (reversible) (No3)
   7.7809e-07 prot_P08237 [extracellular] + pmet_HMR_4774_REV [cytosol] -> CDP [cytosol] + H+ [cytosol] + tagatose-1,6-bisphosphate [cytosol]
   Genes: PFKM

28. (reversible) (No2)
   4.6529e-06 prot_P04075 [extracellular] + pmet_HMR_8762_REV [cytosol] -> D-tagatose-6-phosphate [cytosol]
   Genes: ALDOA

29. (No2)
   4.6529e-06 prot_P04075 [extracellular] + pmet_HMR_8762 [cytosol] -> DHAP [cytosol] + glyceraldehyde [cytosol]
   Genes: ALDOA

30. (reversible) (No2)
   7.7809e-07 prot_P17858 [extracellular] + pmet_HMR_4775_REV [cytosol] -> D-tagatose-6-phosphate [cytosol] + ITP [cytosol]
   Genes: PFKL

31. (reversible) (No3)
   7.7809e-07 prot_P08237 [extracellular] + pmet_HMR_4775_REV [cytosol] -> D-tagatose-6-phosphate [cytosol] + ITP [cytosol]
   Genes: PFKM

32. (No2)
   7.7809e-07 prot_P17858 [extracellular] + pmet_HMR_4775 [cytosol] -> H+ [cytosol] + IDP [cytosol] + tagatose-1,6-bisphosphate [cytosol]
   Genes: PFKL

33. (No3)
   7.7809e-07 prot_P08237 [extracellular] + pmet_HMR_4775 [cytosol] -> H+ [cytosol] + IDP [cytosol] + tagatose-1,6-bisphosphate [cytosol]
   Genes: PFKM

34. Ketohexokinase (D-Tagatose) (No1)
   ATP [cytosol] + D-tagatose [cytosol] + 2.5025e-05 prot_P50053 [extracellular] -> ADP [cytosol] + H+ [cytosol] + D-Tagatose 1-Phosphate [cytosol]
   Genes: KHK

35. (No1)
   glucose-1-phosphate [cytosol] + H+ [cytosol] + UTP [cytosol] + 2.9728e-06 prot_Q16851 [extracellular] -> PPi [cytosol] + UDP-glucose [cytosol]
   Genes: UGP2

36. (No1)
   galactose-1-phosphate [cytosol] + UDP-glucose [cytosol] + 2.8345e-06 prot_P07902 [extracellular] -> glucose-1-phosphate [cytosol] + UDP-galactose [cytosol]
   Genes: GALT

37. (No1)
   glucose-1-phosphate [cytosol] + UDP-galactose [cytosol] + 9.8155e-07 prot_P07902 [extracellular] -> alpha-D-galactose-1-phosphate [cytosol] + UDP-glucose [cytosol]
   Genes: GALT

38. (No1)
   alpha-D-galactose-1-phosphate [cytosol] + H+ [cytosol] + UTP [cytosol] + 2.8345e-06 prot_P07902 [extracellular] -> PPi [cytosol] + UDP-galactose [cytosol]
   Genes: GALT

39. (No1)
   UDP-galactose [cytosol] + 4.4587e-09 prot_Q14376 [extracellular] -> UDP-glucose [cytosol]
   Genes: GALE

40. (reversible) (No1)
   UDP-glucose [cytosol] + 4.4587e-09 prot_Q14376 [extracellular] -> UDP-galactose [cytosol]
   Genes: GALE

41. (reversible) (No1)
   alpha-D-galactose-1-phosphate [cytosol] + UDP-glucose [cytosol] + 2.8345e-06 prot_P07902 [extracellular] -> glucose-1-phosphate [cytosol] + UDP-galactose [cytosol]
   Genes: GALT

42. (arm)
   ATP + galactose -> pmet_HMR_4130  (cytosol)
   Genes: GALK1 or GALK2

43. (No1)
   pmet_HMR_4130 [cytosol] + 3.1928e-05 prot_P51570 [extracellular] -> ADP [cytosol] + alpha-D-galactose-1-phosphate [cytosol] + H+ [cytosol]
   Genes: GALK1

44. (No2)
   pmet_HMR_4130 [cytosol] + 0.00011111 prot_Q01415 [extracellular] -> ADP [cytosol] + alpha-D-galactose-1-phosphate [cytosol] + H+ [cytosol]
   Genes: GALK2

45. (arm)
   ATP + galactose -> pmet_HMR_4414  (cytosol)
   Genes: GALK1 or GALK2

46. (No1)
   3.1928e-05 prot_P51570 [extracellular] + pmet_HMR_4414 [cytosol] -> ADP [cytosol] + galactose-1-phosphate [cytosol] + H+ [cytosol]
   Genes: GALK1

47. (No2)
   0.00011111 prot_Q01415 [extracellular] + pmet_HMR_4414 [cytosol] -> ADP [cytosol] + galactose-1-phosphate [cytosol] + H+ [cytosol]
   Genes: GALK2

48. (arm)
   galactose + H+ + NADPH -> pmet_HMR_8766  (cytosol)
   Genes: AKR1B1 or AKR1B10

49. (No1)
   pmet_HMR_8766 [cytosol] + 1.9425e-06 prot_P15121 [extracellular] -> galactitol [cytosol] + NADP+ [cytosol]
   Genes: AKR1B1

50. (reversible) (arm)
   galactitol + NADP+ -> pmet_HMR_8766_REV  (cytosol)
   Genes: AKR1B1 or AKR1B10

51. (reversible) (No1)
   1.9425e-06 prot_P15121 [extracellular] + pmet_HMR_8766_REV [cytosol] -> galactose [cytosol] + H+ [cytosol] + NADPH [cytosol]
   Genes: AKR1B1

52. (reversible) (No2)
   1.1067e-06 prot_O60218 [extracellular] + pmet_HMR_8766_REV [cytosol] -> galactose [cytosol] + H+ [cytosol] + NADPH [cytosol]
   Genes: AKR1B10

53. (No2)
   pmet_HMR_8766 [cytosol] + 1.5518e-06 prot_O60218 [extracellular] -> galactitol [cytosol] + NADP+ [cytosol]
   Genes: AKR1B10

Genes: UGP2, GALE, GALK1, GALK2, GALT, GAA, GANC, GLA, GLB1, RPL36A, PFKP, PFKL, PFKM, B4GALT1, B4GALT2, KHK, ALDOC, ALDOA, LOC112694756, AKR1B1, AKR1B10

Subsystem: Galactose metabolism